# Cardiolipin Biosynthesis CL(11:0/i-18:0/24:0/24:0) (SMP0263024)

Organism: Mus musculus
Category: Metabolite Pathway / Metabolic

## Description
Cardiolipin (CL) is an important component of the inner mitochondrial membrane where it constitutes about 20% of the total lipid composition. It is essential for the optimal function of numerous enzymes that are involved in mitochondrial energy metabolism (Wikipedia). Cardiolipin biosynthesis occurs mainly in the mitochondria, but there also exists an alternative synthesis route for CDP-diacylglycerol that takes place in the endoplasmic reticulum. This second route may supplement this pathway. All membrane-localized enzymes are coloured dark green in the image. First, dihydroxyacetone phosphate (or glycerone phosphate) from glycolysis is used by the cytosolic enzyme glycerol-3-phosphate dehydrogenase [NAD(+)] to synthesize sn-glycerol 3-phosphate. Second, the mitochondrial outer membrane enzyme glycerol-3-phosphate acyltransferase esterifies an acyl-group to the sn-1 position of sn-glycerol 3-phosphate to form 1-acyl-sn-glycerol 3-phosphate (lysophosphatidic acid or LPA). Third, the enzyme 1-acyl-sn-glycerol-3-phosphate acyltransferase converts LPA into phosphatidic acid (PA or 1,2-diacyl-sn-glycerol 3-phosphate) by esterifying an acyl-group to the sn-2 position of the glycerol backbone. PA is then transferred to the inner mitochondrial membrane to continue cardiolipin synthesis. Fourth, magnesium-dependent phosphatidate cytidylyltransferase catalyzes the conversion of PA into CDP-diacylglycerol. Fifth, CDP-diacylglycerol--glycerol-3-phosphate 3-phosphatidyltransferase synthesizes phosphatidylglycerophosphate (PGP). Sixth, phosphatidylglycerophosphatase and protein-tyrosine phosphatase dephosphorylates PGP to form phosphatidylglycerol (PG). Last, cardiolipin synthase catalyzes the synthesis of cardiolipin by transferring a phosphatidyl group from a second CDP-diacylglycerol to PG. It requires a divalent metal cation cofactor.

## Reactions among these elements
1. Dihydroxyacetone phosphate + NADH => Glycerol 3-phosphate + NAD; enzyme: Glycerol-3-phosphate dehydrogenase [NAD(+)], cytoplasmic (Gpd1)

## Proteins
Glycerol-3-phosphate dehydrogenase [NAD(+)], cytoplasmic (Gpd1, P13707); Glycerol-3-phosphate dehydrogenase [NAD(+)], cytoplasmic (Gpd1, Q5DTS5); 1-Acyl-sn-glycerol-3-phosphate acyltransferase epsilon (Agpat5, Q9D1E8); 1-acyl-sn-glycerol-3-phosphate acyltransferase epsilon (Agpat5, Q8CGN6); Phosphatidate cytidylyltransferase 2 (Cds2, Q99L43); Phosphatidate cytidylyltransferase 2 (Cds2, Q6NSU1); CDP-diacylglycerol--glycerol-3-phosphate 3-phosphatidyltransferase, mitochondrial (Pgs1, Q8BHF7); CDP-diacylglycerol--glycerol-3-phosphate 3-phosphatidyltransferase, mitochondrial (Pgs1, Q8R4R7); Phosphatidylglycerophosphatase and protein-tyrosine phosphatase 1 (Ptpmt1, Q66GT5); Phosphatidylglycerophosphatase and protein-tyrosine phosphatase 1 (Ptpmt1, Q9D622); Glycerol-3-phosphate acyltransferase; Cardiolipin synthase

## Genes in the diagram
Gpam, Crls1

## Metabolites
CDP-DG(24:0/24:0); Coenzyme A; Cytidine monophosphate; Cytidine triphosphate; Dihydroxyacetone phosphate; Glycerol 3-phosphate; Hydrogen Ion; Isooctadecanoyl-CoA; NAD; NADH; PG(16:0/16:0); Phosphate; Pyrophosphate; Undecanoyl-CoA; Water

## References
PMID 3027100, PMID 3755721, PMID 3015943, PMID 1721057, PMID 16682971, PMID 16141072